filtered-Reactions.tbl (DriesClose/Validation-PaRMMoSaHN): L-tyrosine biosynthesis I
Organism: an organism or community that the file does not name
3 reactions and 4 genes.

- 2-Oxoglutarate + L-Tryptophan <-> L-Glutamate + Indolepyruvate in the cytosol. L-Tryptophan:2-oxoglutarate aminotransferase (EC 2.6.1.1, 2.6.1.57, 2.6.1.27), encoded by NOEMGP_12130 or NOEMGP_22015.
- 2-Oxoglutarate + 5-Hydroxy-L-tryptophan <-> L-Glutamate + 5-Hydroxyindolepyruvate in the cytosol. 5-Hydroxy-L-tryptophan:2-oxoglutarate aminotransferase (EC 2.6.1.1, 2.6.1.57, 2.6.1.27), encoded by NOEMGP_12130 or NOEMGP_22015.
- NAD + Prephenate -> CO2 + NADH + p-hydroxyphenylpyruvate in the cytosol. Prephenate:NAD+ oxidoreductase(decarboxylating) (EC 1.3.1.12), encoded by NOEMGP_00020 or NOEMGP_22630.

Genes: NOEMGP_12130, NOEMGP_22015, NOEMGP_00020, NOEMGP_22630